Clostridium difficile 630 (csbl/Jenior_CdifficileGENRE_2021): Nicotinate and nicotinamide metabolism
Organism: Clostridioides difficile 630
15 reactions and 13 genes.
The model file names no subsystems; reactions are grouped by the subsystem or pathway that their identifiers have in BiGG, VMH, KEGG or MetaCyc, so a group may be only a fragment of its pathway.

1. glycerone phosphate:iminosuccinate alkyltransferase (cyclizing), EC 2.5.1.72
   Glycerone-phosphate + Iminoaspartate → 2 H2O + Phosphate + Quinolinate  (cytosol)
   Genes: 272563.8.peg.2489

2. Nicotinate-nucleotide:pyrophosphate phosphoribosyltransferase (carboxylating), EC 2.4.2.19
   H+ + PRPP + Quinolinate → CO2 + PPi + Nicotinate ribonucleotide  (cytosol)
   Genes: 272563.8.peg.2487 or 272563.8.peg.2447

3. Nicotinate D-ribonucleotide phosphohydrolase, EC 3.1.3.5
   H2O + Nicotinate ribonucleotide → Phosphate + Nicotinate D-ribonucleoside  (cytosol)
   Genes: 272563.8.peg.2660

4. Nicotinate D-ribonucleoside:orthophosphate ribosyltransferase, EC 2.4.2.1
   Phosphate + Nicotinate D-ribonucleoside ⇌ H+ + Niacin + Ribose 1-phosphate  (cytosol)
   Genes: 272563.8.peg.1283

5. Nicotinate D-ribonucleotide:diphosphate phosphoribosyltransferase, EC 2.4.2.11
   PPi + Nicotinate ribonucleotide ⇌ PRPP + Niacin  (cytosol)
   Genes: 272563.8.peg.3711

6. N-Ribosylnicotinamide:orthophosphate ribosyltransferase, EC 2.4.2.1
   Phosphate + N-Ribosylnicotinamide ⇌ H+ + Nicotinamide + Ribose 1-phosphate  (cytosol)
   Genes: 272563.8.peg.1283 or 272563.8.peg.1283

7. Nicotinamide amidohydrolase, EC 3.5.1.19, 3.5.1.4
   H2O + Nicotinamide → NH3 + Niacin  (cytosol)
   Genes: 272563.8.peg.1472

8. ATP:nicotinamide-nucleotide adenylyltransferase, EC 2.7.7.1, 2.7.7.18
   ATP + Nicotinate ribonucleotide → PPi + Deamido-NAD  (cytosol)
   Genes: 272563.8.peg.2647 or 272563.8.peg.2906 or 272563.8.peg.2647

9. deamido-NAD+:ammonia ligase (AMP-forming), EC 6.3.1.5, 6.3.5.1
   ATP + NH3 + Deamido-NAD → NAD + PPi + AMP + 2 H+  (cytosol)
   Genes: 272563.8.peg.831

10. Nicotinamide-D-ribonucleotide amidohydrolase, EC 3.5.1.42
   H2O + Nicotinamide ribonucleotide ⇌ NH3 + Nicotinate ribonucleotide  (cytosol)

11. ATP:NAD+ 2'-phosphotransferase, EC 2.7.1.23
   ATP + NAD → NADP + ADP + H+  (cytosol)
   Genes: 272563.8.peg.1101

12. 2,6-dihydroxypseudooxynicotinehydrolase, EC 3.7.1.-, 3.7.1.19
   H2O + 2,6-Dihydroxypseudooxynicotine ⇌ H+ + 2,6-Dihydroxypyridine + 4-Methylaminobutyrate  (cytosol)
   Genes: 272563.8.peg.3588

13. Nicotinamide ribonucleotide phosphohydrolase, EC 3.1.3.5
   H2O + Nicotinamide ribonucleotide → Phosphate + N-Ribosylnicotinamide  (cytosol)
   Genes: 272563.8.peg.2660

14. ATP:N-ribosylnicotinamide 5'-phosphotransferase, EC 2.7.1.22
   ATP + N-Ribosylnicotinamide → ADP + H+ + Nicotinamide ribonucleotide  (cytosol)
   Genes: 272563.8.peg.1382

15. ATP:nicotinamide-nucleotide adenylyltransferase, EC 2.7.7.1, 2.7.7.18
   ATP + Nicotinamide ribonucleotide → NAD + PPi  (cytosol)
   Genes: 272563.8.peg.2906 or 272563.8.peg.2647